Methane metabolism in Parachlamydia acanthamoebae (strain UV7)
Subsystem of Path2Models BMID000000141806, a genome-scale metabolic model of Parachlamydia acanthamoebae (strain UV7). It holds 16 reactions and 18 genes.
The model assigns no subsystems; reactions are grouped by the KEGG pathway of their KEGG reaction, so a group may be only a fragment of its pathway. Arrows are two-way because the pipeline did not curate directions.

- D-fructofuranose 1,6-bisphosphate(4-) ⇌ D-glyceraldehyde 3-phosphate + glycerone phosphate in the intracellular. D-fructose-1,6-bisphosphate D-glyceraldehyde-3-phosphate-lyase (glycerone-phosphate-forming) (EC 4.1.2.13), encoded by PUV_25940.
- 3-phospho-D-glycerate ⇌ 2-phospho-D-glycerate in the intracellular. 2-Phospho-D-glycerate 2,3-phosphomutase (EC 5.4.2.1, 5.4.2.4), encoded by PUV_06950 or PUV_17570.
- H2O + phosphoenolpyruvate ⇌ 2-phospho-D-glycerate in the intracellular. 2-phospho-D-glycerate hydro-lyase (phosphoenolpyruvate-forming) (EC 4.2.1.11), encoded by PUV_24620.
- diphosphate(3-) + AMP + acetyl-CoA(4-) ⇌ CoA + acetate + ATP in the intracellular. Acetate:CoA ligase (AMP-forming) (EC 6.2.1.1), encoded by PUV_14580.
- acetyl phosphate(2-) + ADP ⇌ acetate + ATP in the intracellular. ATP:acetate phosphotransferase (EC 2.7.2.1, 2.7.2.15), encoded by PUV_20340.
- H(+) + NADH(2-) + oxaloacetate ⇌ NAD(+) + (S)-malate in the intracellular. (S)-malate:NAD+ oxidoreductase (EC 1.1.1.299, 1.1.1.37, 1.1.1.38), encoded by PUV_14460.
- H(+) + NADH(2-) + formaldehyde ⇌ methanol + NAD(+) in the intracellular. methanol:NAD+ oxidoreductase (EC 1.1.1.244), encoded by PUV_26080.
- hydrogen peroxide + formaldehyde ⇌ methanol + dioxygen in the intracellular. Methanol:oxygen oxidereductase (EC 1.1.3.13), encoded by PUV_26080.
- 2 H(+) + 2 ferrocytochrome c + formaldehyde ⇌ methanol + 2 ferricytochrome c in the intracellular. methanol:ferricytochrome-c oxidoreductase (EC 1.1.2.7), encoded by PUV_26080.
- (2R)-2-O-phosphonato-3-sulfonatolactate(4-) + H2O ⇌ (R)-3-sulfolactate + phosphate in the intracellular. (R)-2-phospho-3-sulfolactate phosphohydrolase (EC 3.1.3.71), encoded by PUV_09820.
- H(+) + oxaloacetate + phosphate ⇌ CO(2) + H2O + phosphoenolpyruvate in the intracellular. phosphate:oxaloacetate carboxy-lyase (adding phosphate;phosphoenolpyruvate-forming) (EC 4.1.1.31), encoded by PUV_10590.
- H(+) + CO(2) + reduced ferredoxin + acetyl-CoA(4-) ⇌ CoA + oxidized ferredoxin + pyruvate in the intracellular. pyruvate:ferredoxin 2-oxidoreductase (CoA-acetylating) (EC 1.2.7.-, 1.2.7.1), encoded by PUV_12320 or PUV_19950 or PUV_19960 or PUV_19970 or PUV_26040.
- H2O + pyruvate + ATP ⇌ 2 H(+) + AMP + phosphoenolpyruvate + phosphate in the intracellular. ATP:pyruvate,water phosphotransferase (EC 2.7.9.2), encoded by PUV_10340.
- (6R)-5,10-methylenetetrahydrofolate + H2O + glycine ⇌ L-serine + (6S)-5,6,7,8-tetrahydrofolate in the intracellular. 5,10-Methylenetetrahydrofolate:glycine hydroxymethyltransferase (EC 2.1.2.1), encoded by PUV_05830 or PUV_02390.
- H2O + glycine + 5,10-methylenetetrahydromethanopterin(3-) ⇌ L-serine + 5,6,7,8-tetrahydromethanopterin(3-) in the intracellular. 5,10-methylenetetrahydromethanopterin:glycine hydroxymethyltransferase (EC 2.1.2.-, 2.1.2.1), encoded by PUV_05830.
- L-serine + glyoxylate ⇌ glycine + 3-hydroxypyruvate in the intracellular. L-Serine:glyoxylate aminotransferase (EC 2.6.1.45), encoded by PUV_05830.

Genes: PUV_25940, PUV_24620, PUV_06950, PUV_17570, PUV_14580, PUV_14460, PUV_05830, PUV_02390, PUV_20340, PUV_09820, PUV_26080, PUV_12320, PUV_19950, PUV_19960, PUV_19970, PUV_26040, PUV_10590, PUV_10340